SRR22360817_bin.7 (ParkinsonLab/Chicken_microbiome): Reactions with no subsystem (part 2 of 2)
Organism: an organism or community that the file does not name
404 reactions and 17 genes.

178. acyl-CoA:sn-glycerol-3-phosphate 1-O-acyltransferase (rxn10204_c0), EC 2.3.1.15
   Glycerol-3-phosphate + strcoa → CoA + 1-octadecanoyl-sn-glycerol 3-phosphate  (cytosol)

179. stearoyl-1-acylglycerol-3-phosphate O-acyltransferase (rxn10213_c0), EC 2.3.1.51
   H+ + strcoa + 1-octadecanoyl-sn-glycerol 3-phosphate → CoA + 1,2-dioctadecanoyl-sn-glycerol 3-phosphate  (cytosol)

180. Phosphatidate phosphatase (n-C18:0) (rxn09067_c0), EC 3.1.3.4
   H2O + 1,2-dioctadecanoyl-sn-glycerol 3-phosphate → H+ + Phosphate + 1,2-Diacyl-sn-glycerol dioctadecanoyl  (cytosol)

181. stearoyl-UDP-glucosyltransferase (monoglucosyl) (rxn10282_c0)
   UDP-glucose + 1,2-Diacyl-sn-glycerol dioctadecanoyl ⇌ UDP + Monoglucosyl-1,2 distearoylglycerol  (cytosol)

182. stearoyl-UDP-glucosyltransferase (diglucosyl) (rxn10273_c0)
   UDP-glucose + Monoglucosyl-1,2 distearoylglycerol ⇌ UDP + Diglucosyl-1,2 distearoylglycerol  (cytosol)

183. L-aspartate oxidase (rxn13812_c0)
   FAD + Glycerone-phosphate + L-Aspartate → 2 H2O + Phosphate + Quinolinate + FADH2  (cytosol)

184. Nicotinate-nucleotide:pyrophosphate phosphoribosyltransferase (carboxylating) (rxn02402_c0), EC 2.4.2.19
   H+ + PRPP + Quinolinate → PPi + CO2 + Nicotinate ribonucleotide  (cytosol)

185. dimethylglycine dehydrogenase (rxn12739_c0), EC 1.5.99.2
   H2O + H+ + FAD + Dimethylglycine ⇌ Formaldehyde + Sarcosine + FADH2  (cytosol)

186. formaldehyde transport via diffusion (extracellular to periplasm) (rxn08461_c0)
   Formaldehyde [cytosol] ⇌ Formaldehyde [extracellular space]

187. methanol:NAD+ oxidoreductase (rxn00430_c0), EC 1.1.1.244
   NAD + Methanol ⇌ H+ + NADH + Formaldehyde  (cytosol)

188. sirohydrochlorin dehydrogenase (rxn13395_c0)
   NADP + Precorrin 2 ⇌ 2 H+ + NADPH + Sirohydrochlorin  (cytosol)

189. sirohydrochlorin ferrochelatase (rxn12221_c0)
   Fe2+ + Sirohydrochlorin ⇌ 2 H+ + Siroheme  (cytosol)

190. INSt2r (rxn05316_c0)
   H+ [extracellular space] + Inosine [extracellular space] ⇌ H+ [cytosol] + Inosine [cytosol]
   Genes: k141_131616_863_2569

191. transport of inosine [extraorganism-cytosol](secondary symport) (rxn12445_c0)
   H+ [extracellular space] + Inosine [periplasm] ⇌ H+ [cytosol] + Inosine [cytosol]
   Genes: k141_131616_863_2569

192. ADNt2r (rxn05318_c0)
   H+ [extracellular space] + Adenosine [extracellular space] ⇌ H+ [cytosol] + Adenosine [cytosol]
   Genes: k141_131616_863_2569

193. transport of adenosine [extraorganism-cytosol](secondary symport) (rxn12381_c0)
   H+ [extracellular space] + Adenosine [periplasm] ⇌ H+ [cytosol] + Adenosine [cytosol]
   Genes: k141_131616_863_2569

194. Adenosine aminohydrolase (rxn01137_c0), EC 3.5.4.4
   H2O + H+ + Adenosine → NH3 + Inosine  (cytosol)

195. iron (II) transport via ABC system (rxn05555_c0)
   H2O [cytosol] + ATP [cytosol] + Fe2+ [extracellular space] → H+ [cytosol] + ADP [cytosol] + Phosphate [cytosol] + Fe2+ [cytosol]
   Genes: k141_116470_1884_163 or k141_43605_2014_527

196. glycine transport in/out via proton symport (rxn05582_c0), EC 2.A.3.1.-
   H+ [extracellular space] + Glycine [extracellular space] ⇌ H+ [cytosol] + Glycine [cytosol]
   Genes: k141_170948_1174_107

197. glycine transport in via sodium symport (periplasm) (rxn08661_c0)
   Na+ [extracellular space] + Glycine [extracellular space] ⇌ Glycine [cytosol] + Na+ [cytosol]
   Genes: k141_170948_1174_107

198. acetyl-phosphate ammonia:thioredoxin disulfide oxidoreductase(glycine-forming) (rxn11676_c0), EC 1.21.4.2
   H+ + Phosphate + Glycine + trdrd → H2O + NH3 + Acetylphosphate + trdox  (cytosol)

199. potassium irreversible transport via proton symporter (rxn05595_c0), EC 2.A.37.-.-
   H+ [cytosol] + K+ [extracellular space] ⇌ H+ [extracellular space] + K+ [cytosol]
   Genes: k141_133783_645_1955

200. Na(+)-transporting ATPase (rxn05622_c0), EC 3.6.3.7, 7.2.2.1, 7.2.2.3
   H2O [cytosol] + ATP [cytosol] + Na+ [cytosol] → H+ [cytosol] + ADP [cytosol] + Phosphate [cytosol] + Na+ [extracellular space]

201. L-rhamnose transport via proton symport (rxn05646_c0)
   H+ [extracellular space] + L-Rhamnose [extracellular space] ⇌ H+ [cytosol] + L-Rhamnose [cytosol]
   Genes: k141_52649_860_3

202. Xanthosine transport via proton symport (rxn05680_c0)
   H+ [extracellular space] + Xanthosine [extracellular space] ⇌ H+ [cytosol] + Xanthosine [cytosol]
   Genes: k141_131616_863_2569

203. L-alanine transport via ABC system (periplasm) (rxn08097_c0), EC 3.6.3.22
   H2O [cytosol] + ATP [cytosol] + L-Alanine [extracellular space] → H+ [cytosol] + ADP [cytosol] + Phosphate [cytosol] + L-Alanine [cytosol]
   Genes: k141_108756_1162_410 or k141_52649_860_3

204. Chloride/proton antiport (rxn08233_c0)
   H+ [cytosol] + 2 Cl- [extracellular space] ⇌ H+ [extracellular space] + 2 Cl- [cytosol]
   Genes: k141_202305_1755_3026 or k141_38590_1260_118

205. copper transport out via proton antiport (rxn08275_c0)
   H+ [extracellular space] + Cu2+ [cytosol] ⇌ H+ [cytosol] + Cu2+ [extracellular space]
   Genes: k141_202305_1755_3026

206. deoxyguanosine transport in via proton symport (periplasm) (rxn08323_c0)
   H+ [extracellular space] + Deoxyguanosine [extracellular space] ⇌ H+ [cytosol] + Deoxyguanosine [cytosol]
   Genes: k141_131616_863_2569

207. D-fructose transport in via proton symport (rxn09681_c0)
   H+ [extracellular space] + D-Fructose [extracellular space] ⇌ H+ [cytosol] + D-Fructose [cytosol]
   Genes: k141_131616_944_2581

208. potassium sodium antiporter (rxn10820_c0)
   Na+ [extracellular space] + K+ [cytosol] ⇌ Na+ [cytosol] + K+ [extracellular space]
   Genes: k141_133783_645_1955

209. L-arabinose transport via ABC system (rxn10822_c0)
   H2O [cytosol] + ATP [cytosol] + D-Arabinose [extracellular space] → H+ [cytosol] + ADP [cytosol] + Phosphate [cytosol] + D-Arabinose [cytosol]
   Genes: k141_76166_678_1505

210. ATP phosphohydrolase (polar-amino-acid-importing) (rxn10883_c0), EC 3.6.3.21
   H2O [cytosol] + ATP [cytosol] + L-Serine [extracellular space] → H+ [cytosol] + ADP [cytosol] + Phosphate [cytosol] + L-Serine [cytosol]
   Genes: k141_108756_1162_410

211. transport of benzoate [periplasm-cytosol](secondary symport) irreversible (rxn12435_c0)
   H+ [extracellular space] + Benzoate [extracellular space] ⇌ H+ [cytosol] + Benzoate [cytosol]
   Genes: k141_108756_1162_410

212. NADH-Ubiquinone Oxidoreductase (Na+ translocating) (rxn13753_c0)
   H+ [cytosol] + NADH [cytosol] + 2 Na+ [cytosol] + Ubiquinone-8 [cytosol] → NAD [cytosol] + 2 Na+ [extracellular space] + Ubiquinol-8 [cytosol]
   Genes: k141_133783_645_1955 or k141_170948_1174_110 or k141_202305_1755_3026

213. D-mannose transport via ABC system (rxn13849_c0)
   H2O [cytosol] + ATP [cytosol] + D-Mannose [extracellular space] → H+ [cytosol] + ADP [cytosol] + Phosphate [cytosol] + D-Mannose [cytosol]
   Genes: k141_52649_860_3 or k141_76166_678_1505

214. Deoxycholate transporter (rxn43262_c0)
   H+ [cytosol] + Deoxycholate [cytosol] ⇌ H+ [extracellular space] + Deoxycholate [extracellular space]
   Genes: k141_202305_1755_3026

215. H2Ot5 (rxn05319_c0)
   H2O [extracellular space] ⇌ H2O [cytosol]

216. Ammonia transport via diffusion (rxn05466_c0)
   NH3 [extracellular space] ⇌ NH3 [cytosol]

217. CO2 transporter via diffusion (rxn05467_c0)
   CO2 [extracellular space] ⇌ CO2 [cytosol]

218. O2 transport via diffusion (rxn05468_c0)
   O2 [extracellular space] ⇌ O2 [cytosol]

219. 5-Methylthio-D-ribose transport in/out via proton symport (rxn05481_c0)
   H+ [extracellular space] + 5-Methylthio-D-ribose [extracellular space] ⇌ H+ [cytosol] + 5-Methylthio-D-ribose [cytosol]

220. acetate reversible transport via proton symport (rxn05488_c0), EC 2.A.1.13.-
   H+ [extracellular space] + Acetate [extracellular space] ⇌ H+ [cytosol] + Acetate [cytosol]

221. propionate transp or t in via proton symp or t (rxn05634_c0), EC 2.A.20.-.-
   H+ [extracellular space] + Propionate [extracellular space] ⇌ H+ [cytosol] + Propionate [cytosol]

222. Urea transport via facilitate diffusion (rxn05667_c0)
   Urea [extracellular space] ⇌ Urea [cytosol]

223. (R)-Propane-1,2-diol transport via diffusion (extracellular to periplasm) (rxn07919_c0)
   (R)-1,2-Propanediol [cytosol] ⇌ (R)-1,2-Propanediol [extracellular space]

224. (S)-Propane-1,2-diol transport via diffusion (extracellular to periplasm) (rxn07921_c0)
   1,2-Propanediol [cytosol] ⇌ 1,2-Propanediol [extracellular space]

225. Cyanide transport via diffusion (extracellular to periplasm) (rxn08276_c0)
   HCN [cytosol] ⇌ HCN [extracellular space]

226. Dimethyl sulfoxide transport via diffusion (extracellular to periplasm) (rxn08358_c0)
   DMSO [cytosol] ⇌ DMSO [extracellular space]

227. Dimethyl sulfide transport via diffusion (extracellular to periplasm) (rxn08359_c0)
   Methyl sulfide [cytosol] ⇌ Methyl sulfide [extracellular space]

228. ethanol transport via diffusion (extracellular to periplasm) (rxn08428_c0)
   Ethanol [cytosol] ⇌ Ethanol [extracellular space]

229. Glyceraldehyde transport via diffusion (extracellular to periplasm) (rxn08635_c0)
   D-Glyceraldehyde [cytosol] ⇌ D-Glyceraldehyde [extracellular space]

230. hydrogen peroxide transport via diffusion (external) (rxn08685_c0)
   H2O2 [cytosol] ⇌ H2O2 [extracellular space]

231. h2s transport (periplasm) (rxn08689_c0)
   H+ [cytosol] + H2S [cytosol] ⇌ H+ [extracellular space] + H2S [extracellular space]

232. hydrogen transport via diffusion (extracellular to periplasm) (rxn08691_c0)
   H2 [cytosol] ⇌ H2 [extracellular space]

233. Indole transport via diffusion (extracellular to periplasm) (rxn08751_c0)
   indol [cytosol] ⇌ indol [extracellular space]

234. molybdate transport via diffusion (extracellular to periplasm) (rxn08956_c0)
   Molybdate [cytosol] ⇌ Molybdate [extracellular space]

235. nitrious oxide transport via diffusion (extracellular to periplasm) (rxn08966_c0)
   Nitrous oxide [cytosol] ⇌ Nitrous oxide [extracellular space]

236. nitric oxide transport via diffusion (extracellular to periplasm) (rxn09008_c0)
   NO [cytosol] ⇌ NO [extracellular space]

237. propanal transport via diffusion (extracellular to periplasm) (rxn09169_c0)
   Propanal [cytosol] ⇌ Propanal [extracellular space]

238. Trimethylamine N-oxide transport via diffusion (extracellular to periplasm) (rxn09317_c0)
   (CH3)3NO [cytosol] ⇌ (CH3)3NO [extracellular space]

239. Methanethiol Transport (rxn10470_c0)
   MTTL [extracellular space] ⇌ MTTL [cytosol]

240. Methane Transport (rxn10471_c0)
   Methane [extracellular space] ⇌ Methane [cytosol]

241. Methanol diffusion (rxn10570_c0)
   Methanol [extracellular space] ⇌ Methanol [cytosol]

242. Nitrogen exchange, diffusion (rxn10577_c0)
   N2 [extracellular space] ⇌ N2 [cytosol]

243. Ex16 (rxn31154_c0)
   hn [extracellular space] ⇌ hn [cytosol]

244. TrnRxn_cpd03662 (rxn39175_c0)
   n-Butanol [cytosol] ⇌ n-Butanol [extracellular space]

245. Acetone diffusion (rxn90022_c0)
   Acetone [cytosol] ⇌ Acetone [extracellular space]

246. rxn90023_c0
   1,3-Propanediol [cytosol] ⇌ 1,3-Propanediol [extracellular space]

247. porphobilinogen:(4-[2-carboxyethyl]-3-[carboxymethyl]pyrrol-2-yl)methyltransferase (hydrolysing) (rxn00060_c0), EC 2.5.1.61, 4.3.1.8
   H2O + 4 Porphobilinogen → 4 NH3 + Hydroxymethylbilane  (cytosol)

248. Hydroxymethylbilane hydro-lyase(cyclizing) (rxn02264_c0), EC 4.2.1.75
   Hydroxymethylbilane ⇌ H2O + UroporphyrinogenIII  (cytosol)

249. Uroporphyrinogen-III carboxy-lyase (rxn02288_c0), EC 4.1.1.37
   4 H+ + UroporphyrinogenIII → 4 CO2 + CoproporphyrinogenIII  (cytosol)

250. ATP:AMP phosphotransferase (rxn00097_c0), EC 2.7.4.3
   H+ + AMP + ATP ⇌ 2 ADP  (cytosol)

251. UDPglucose 4-epimerase (rxn00214_c0), EC 5.1.3.2
   UDP-glucose ⇌ UDP-galactose  (cytosol)

252. GTP 7,8-8,9-dihydrolase (rxn00299_c0), EC 3.5.4.16
   H2O + GTP → 2 H+ + Formate + 7,8-Dihydroneopterin 3'-triphosphate  (cytosol)

253. Dihydroneopterin triphosphate pyrophosphatase (rxn03173_c0), EC 3.6.1.-, 3.6.1.67
   H2O + 7,8-Dihydroneopterin 3'-triphosphate → H+ + PPi + Dihydroneopterin phosphate  (cytosol)

254. Dihydroneopterin monophosphate dephosphorylase (rxn03168_c0), EC 3.6.1.-
   Phosphate + Dihydroneopterin ⇌ H2O + Dihydroneopterin phosphate  (cytosol)

255. 3-oxopropanoate:NADP+ oxidoreductase (CoA-malonylating) (rxn00532_c0), EC 1.2.1.75
   NADP + CoA + 3-Oxopropanoate ⇌ H+ + NADPH + Malonyl-CoA  (cytosol)

256. Xanthosine-5'-phosphate:ammonia ligase (AMP-forming) (rxn00916_c0), EC 6.3.5.2, 6.3.4.1
   ATP + NH3 + XMP → 3 H+ + AMP + PPi + GMP  (cytosol)

257. Carbamoyl-phosphate:putrescine carbamoyltransferase (rxn01020_c0), EC 2.1.3.6
   Carbamoylphosphate + Putrescine ⇌ H+ + Phosphate + N-Carbamoylputrescine  (cytosol)

258. GTP:3-phospho-D-glycerate 1-phosphotransferase (rxn01105_c0), EC 2.7.2.10
   GTP + 3-Phosphoglycerate ⇌ GDP + 1,3-Bisphospho-D-glycerate  (cytosol)

259. D-Glyceraldehyde-3-phosphate:NAD+ oxidoreductase(phosphorylating) (rxn00781_c0), EC 1.2.1.12
   NAD + Phosphate + Glyceraldehyde3-phosphate ⇌ H+ + NADH + 1,3-Bisphospho-D-glycerate  (cytosol)

260. (S)-Dihydroorotate amidohydrolase (rxn01465_c0), EC 3.5.2.3
   H2O + S-Dihydroorotate ⇌ H+ + N-Carbamoyl-L-aspartate  (cytosol)

261. Carbamoyl-phosphate:L-aspartate carbamoyltransferase (rxn01018_c0), EC 2.1.3.2
   Carbamoylphosphate + L-Aspartate ⇌ H+ + Phosphate + N-Carbamoyl-L-aspartate  (cytosol)

262. ATP:dTMP phosphotransferase (rxn01513_c0), EC 2.7.4.12, 2.7.4.13, 2.7.4.9
   H+ + ATP + dTMP ⇌ ADP + dTDP  (cytosol)

263. ATP:dTDP phosphotransferase (rxn01512_c0), EC 2.7.4.6
   ATP + dTDP ⇌ ADP + TTP  (cytosol)

264. ATP:dUMP phosphotransferase (rxn01517_c0), EC 2.7.4.12, 2.7.4.13, 2.7.4.9
   H+ + ATP + dUMP ⇌ ADP + dUDP  (cytosol)

265. L-Aspartate-4-semialdehyde:NADP+ oxidoreductase (phosphorylating) (rxn01643_c0), EC 1.2.1.11
   NADP + Phosphate + L-Aspartate4-semialdehyde ⇌ H+ + NADPH + 4-Phospho-L-aspartate  (cytosol)

266. ATP:L-aspartate 4-phosphotransferase (rxn00337_c0), EC 2.7.2.4
   ATP + L-Aspartate ⇌ ADP + 4-Phospho-L-aspartate  (cytosol)

267. ATP:shikimate 3-phosphotransferase (rxn01739_c0), EC 2.7.1.71
   ATP + Shikimate → H+ + ADP + 3-phosphoshikimate  (cytosol)

268. Shikimate:NADP+ 3-oxidoreductase (rxn01740_c0), EC 1.1.1.25
   NADP + Shikimate ⇌ H+ + NADPH + 3-Dehydroshikimate  (cytosol)

269. beta-D-Glucose 1-phosphate 1,6-phosphomutase (rxn01967_c0), EC 5.4.2.6
   beta-D-Glucose 1-phosphate ⇌ beta-D-Glucose 6-phosphate  (cytosol)

270. UDP-N-acetylmuramoyl-L-alanine:D-glutamate ligase(ADP-forming) (rxn02008_c0), EC 6.3.2.9
   ATP + D-Glutamate + UDP-N-acetylmuramoyl-L-alanine → H+ + ADP + Phosphate + UDP-N-acetylmuramoyl-L-alanyl-D-glutamate  (cytosol)

271. 3-Dehydroquinate hydro-lyase (rxn02213_c0), EC 4.2.1.10
   5-Dehydroquinate → H2O + 3-Dehydroshikimate  (cytosol)

272. UDP-N-acetylmuramate:NADP+ oxidoreductase (rxn02284_c0), EC 1.1.1.158, 1.3.1.98
   H+ + NADH + UDP-N-acetylglucosamine enolpyruvate → NAD + UDP-MurNAc  (cytosol)

273. 2,3,4,5-Tetrahydrodipicolinate:NAD+ oxidoreductase (rxn02928_c0), EC 1.17.1.8, 1.3.1.26
   H+ + NADH + (2S,4S)-4-Hydroxy-2,3,4,5-tetrahydrodipicolinate → H2O + NAD + tetrahydrodipicolinate  (cytosol)

274. diaminopimelate dehydrogenase (rxn10484_c0)
   2 H+ + NH3 + NADPH + tetrahydrodipicolinate ⇌ NADP + meso-2,6-Diaminopimelate  (cytosol)

275. meso-2,6-diaminoheptanedioate carboxy-lyase (L-lysine-forming) (rxn00313_c0), EC 4.1.1.20
   H+ + meso-2,6-Diaminopimelate → CO2 + L-Lysine  (cytosol)

276. Lysine transporter (rxn08854_c0)
   H+ [extracellular space] + L-Lysine [extracellular space] ⇌ H+ [cytosol] + L-Lysine [cytosol]

277. alpha-ribazole 5-phosphate phosphatase (rxn03150_c0), EC 3.1.3.73
   H2O + alpha-Ribazole 5'-phosphate → Phosphate + alpha-Ribazole  (cytosol)

278. UDP-N-acetylmuramoyl-L-alanyl-D-glutamyl-meso-2,6-diaminoheptanedioate:D-alanyl-D-alanine ligase(ADP-forming) (rxn03164_c0), EC 6.3.2.10, 6.3.2.15
   ATP + Ala-Ala + UDP-N-acetylmuramoyl-L-alanyl-D-gamma-glutamyl-meso-2-6-diaminopimelate → H+ + ADP + Phosphate + UDP-N-acetylmuramoyl-L-alanyl-D-glutamyl-6-carboxy-L-lysyl-D-alanyl- D-alanine  (cytosol)

279. ATP:4-(Cytidine 5'-diphospho)-2-C-methyl-D-erythritol 2-phosphotransferase (rxn03908_c0), EC 2.7.1.148
   ATP + 4--cytidine5-diphospho-2-C-methyl-D-erythritol → H+ + ADP + 2-phospho-4--cytidine5-diphospho-2-C-methyl-D-erythritol  (cytosol)

280. pyrimidine phosphatase (rxn05039_c0), EC 3.1.3.104
   H2O + 5-Amino-6--5-phosphoribitylaminouracil → Phosphate + 4--1-D-Ribitylamino-5-aminouracil  (cytosol)

281. Riboflavin permease (rxn05224_c0)
   Riboflavin [extracellular space] ⇌ Riboflavin [cytosol]

282. 2'-Deoxyadenosine 5'-triphosphate:oxydized-thioredoxin 2'-oxidoreductase (rxn05232_c0), EC 1.17.4.2
   ATP + trdrd → H2O + trdox + dATP  (cytosol)

283. 2'-Deoxyguanosine 5'-triphosphate:oxydized-thioredoxin 2'-oxidoreductase (rxn05234_c0), EC 1.17.4.2
   GTP + trdrd → H2O + dGTP + trdox  (cytosol)

284. 2C-methyl-D-erythritol 2,4 cyclodiphosphate dehydratase (rxn05293_c0)
   H+ + NADH + 2-C-methyl-D-erythritol2-4-cyclodiphosphate → H2O + NAD + 1-Hydroxy-2-methyl-2-butenyl 4-diphosphate  (cytosol)

285. dimethyallyl diphosphate:NADP+ oxidoreductase (rxn04996_c0), EC 1.17.7.4, 1.17.1.2
   H+ + NADPH + 1-Hydroxy-2-methyl-2-butenyl 4-diphosphate → H2O + NADP + DMAPP  (cytosol)

286. Dimethylallyl-diphosphate:isopentenyl-diphosphate (rxn01213_c0), EC 2.5.1.1
   Isopentenyldiphosphate + DMAPP ⇌ H+ + PPi + Geranyldiphosphate  (cytosol)

287. Geranyl-diphosphate:isopentenyl-diphosphate geranyltrans-transferase (rxn01466_c0), EC 2.5.1.10
   Isopentenyldiphosphate + Geranyldiphosphate → H+ + PPi + Farnesyldiphosphate  (cytosol)

288. Undecaprenyl diphosphate synthase (rxn09345_c0), EC 2.5.1.31
   8 Isopentenyldiphosphate + Farnesyldiphosphate → 8 H+ + 8 PPi + Bactoprenyl diphosphate  (cytosol)

289. isopentenyl-diphosphate:NAD+ oxidoreductase (rxn08756_c0), EC 1.17.7.4, 1.17.1.2
   H+ + NADH + 1-Hydroxy-2-methyl-2-butenyl 4-diphosphate → H2O + NAD + Isopentenyldiphosphate  (cytosol)

290. TYRt6 (rxn05301_c0), EC 2.A.3.1.-
   H+ [extracellular space] + L-Tyrosine [extracellular space] ⇌ H+ [cytosol] + L-Tyrosine [cytosol]

291. Arginine symporter (rxn05303_c0)
   H+ [extracellular space] + L-Arginine [extracellular space] ⇌ H+ [cytosol] + L-Arginine [cytosol]

292. L-Arginine iminohydrolase (rxn00395_c0), EC 3.5.3.6
   H2O + L-Arginine → NH3 + Citrulline  (cytosol)

293. Carbamoyl-phosphate:L-ornithine carbamoyltransferase (rxn01019_c0), EC 2.1.3.3
   Carbamoylphosphate + Ornithine ⇌ H+ + Phosphate + Citrulline  (cytosol)

294. L-arginine carboxy-lyase (agmatine-forming) (rxn00405_c0), EC 4.1.1.19
   H+ + L-Arginine → CO2 + Agmatine  (cytosol)

295. Agmatine iminohydrolase (rxn01029_c0), EC 3.5.3.12
   H2O + Agmatine → NH3 + N-Carbamoylputrescine  (cytosol)

296. PHEt6 (rxn05306_c0), EC 2.A.3.1.-
   H+ [extracellular space] + L-Phenylalanine [extracellular space] ⇌ H+ [cytosol] + L-Phenylalanine [cytosol]

297. Pantothenate reversible transport via proton symport (rxn05308_c0)
   H+ [extracellular space] + PAN [extracellular space] ⇌ H+ [cytosol] + PAN [cytosol]

298. ATP:pantothenate 4'-phosphotransferase (rxn12510_c0), EC 2.7.1.33
   ATP + PAN → H+ + ADP + 4-phosphopantothenate  (cytosol)

299. Inorganic phosphate transporter (rxn05312_c0), EC 2.A.20.-.-
   2 H+ [extracellular space] + Phosphorus [extracellular space] ⇌ 2 H+ [cytosol] + Phosphate [cytosol]

300. calcium transport in/out via proton antiporter (rxn05514_c0), EC 2.A.19.-.-
   2 H+ [extracellular space] + Ca2+ [cytosol] ⇌ 2 H+ [cytosol] + Ca2+ [extracellular space]

301. iron (III) dicitrate transport via ABC system (rxn05557_c0)
   H2O [cytosol] + ATP [cytosol] + fe3 [extracellular space] + 2 Citrate [extracellular space] → H+ [cytosol] + ADP [cytosol] + Phosphate [cytosol] + 2 Citrate [cytosol] + fe3 [cytosol]

302. Fe(III) reduction (rxn08491_c0)
   2 fe3 + FADH2 → 3 H+ + FAD + 2 Fe2+  (cytosol)

303. manganese transport in via proton antiport (rxn05618_c0), EC 2.A.55.-.-
   2 H+ [cytosol] + Mn2+ [extracellular space] ⇌ 2 H+ [extracellular space] + Mn2+ [cytosol]

304. sulfate transport in via proton symport (rxn05651_c0), EC 2.A.53.-.-
   2 H+ [extracellular space] + Sulfate [extracellular space] ⇌ 2 H+ [cytosol] + Sulfate [cytosol]

305. L-tryptophan transport in via proton symport (rxn05663_c0), EC 2.A.3.1.-
   H+ [extracellular space] + L-Tryptophan [extracellular space] ⇌ H+ [cytosol] + L-Tryptophan [cytosol]

306. 2'-Deoxyuridine 5'-diphosphate:oxidized-thioredoxin 2'-oxidoreductase (rxn06075_c0), EC 1.17.4.1
   UDP + trdrd → H2O + trdox + dUDP  (cytosol)

307. choline transport via proton symport (periplasm) (rxn08213_c0)
   H+ [extracellular space] + Choline [extracellular space] ⇌ H+ [cytosol] + Choline [cytosol]

308. rxn12191 (rxn12191_c0), EC 1.1.1.-, 1.1.1.1
   NADP + Choline ⇌ H+ + NADPH + Betaine aldehyde  (cytosol)

309. p-Cumic alcohol:NADP+ oxidoreductase (rxn01868_c0), EC 1.2.1.8
   H2O + NADP + Betaine aldehyde ⇌ 2 H+ + NADPH + BET  (cytosol)

310. 1-O-(4-Hydroxy-3,5-dimethoxycinnamoyl)-beta-D-glucose:choline 1-O-(4-Hydroxy-3,5-dimethoxycinnamoyl)transferase (rxn15389_c0), EC 2.3.1.91
   beta-D-Glucose + Sinapine ⇌ Choline + 1-O-Sinapoyl-beta-D-glucose  (cytosol)

311. fatty-acid-CoA ligase (octadecanoate transport via vectoral Co-A coupling) (rxn08454_c0), EC 6.2.1.2, 6.2.1.3
   ATP [cytosol] + CoA [cytosol] + H+ [extracellular space] + ocdca [extracellular space] → 2 H+ [cytosol] + AMP [cytosol] + PPi [cytosol] + strcoa [cytosol]

312. magnesium (Mg+2) transport in/out via proton antiport (periplasm) (rxn08921_c0)
   2 H+ [cytosol] + Mg [extracellular space] ⇌ 2 H+ [extracellular space] + Mg [cytosol]

313. zinc (Zn+2) transport out via proton antiport (periplasm) (rxn09389_c0)
   2 H+ [extracellular space] + Zn2+ [cytosol] ⇌ 2 H+ [cytosol] + Zn2+ [extracellular space]

314. Thiamine transporter (rxn09657_c0)
   H+ [extracellular space] + Thiamin [extracellular space] ⇌ H+ [cytosol] + Thiamin [cytosol]

315. ATP:thiamine diphosphotransferase (rxn00440_c0), EC 2.7.6.2
   ATP + Thiamin → H+ + AMP + TPP  (cytosol)

316. L-cysteine reversible transport via proton symport (rxn09690_c0)
   H+ [extracellular space] + L-Cysteine [extracellular space] ⇌ H+ [cytosol] + L-Cysteine [cytosol]

317. NAD kinase (GTP) (rxn10056_c0), EC 2.7.1.23
   NAD + GTP → H+ + NADP + GDP  (cytosol)

318. Dihydroneopterin aldolase (rxn12952_c0)
   Dihydroneopterin ⇌ Glycolaldehyde + 2-amino-6-(hydroxymethyl)-7,8-dihydropteridin-4-ol  (cytosol)

319. glycolaldehyde:NAD+ oxidoreductase (rxn00979_c0), EC 1.2.1.21
   H2O + NAD + Glycolaldehyde ⇌ 2 H+ + NADH + Glycolate  (cytosol)

320. D-fructose-6-phosphate D-erythrose-4-phosphate-lyase (adding phosphate, acetyl-phosphate-forming) (rxn15060_c0), EC 4.1.2.22
   Phosphate + 6-O-phosphonato-beta-D-fructofuranose → H2O + Acetylphosphate + D-Erythrose4-phosphate  (cytosol)

321. ATP:N-acetyl-D-glucosamine 6-phosphotransferase (rxn15155_c0), EC 2.7.1.59
   ATP + N-Acetyl-beta-D-glucosamine → H+ + ADP + N-Acetyl-D-glucosamine 6-phosphate  (cytosol)

322. carboxyspermidine:NADP+ oxidoreductase (rxn15947_c0), EC 1.5.1.-, 1.5.1.43
   H+ + NADPH + L-Aspartate4-semialdehyde + Putrescine ⇌ H2O + NADP + (2S)-2-amino-5-[(3-aminopropyl)amino]pentanoate  (cytosol)

323. carboxyspermidine carboxy-lyase (spermidine-forming) (rxn15949_c0), EC 4.1.1.-, 4.1.1.96
   H+ + (2S)-2-amino-5-[(3-aminopropyl)amino]pentanoate → CO2 + Spermidine  (cytosol)

324. N-acetylglucosaminidase, extracellular (rxn90027_c0)
   H2O + N-Acetyl-beta-D-glucosaminyl-1,6-(N-acetyl-beta-D-glucosaminyl-1,3)- N-acetyl-D-galactosaminyl-R → N-Acetyl-D-glucosamine + N-Acetyl-beta-D-glucosaminyl-1,3-N-acetyl-D-galactosaminyl-R  (extracellular space)

325. 2-Oxoglutarate carboxy-lyase (rxn00203_c0), EC 4.1.1.71
   H+ + 2-Oxoglutarate → CO2 + 4-Oxobutanoate  (cytosol)

326. Succinate-semialdehyde:NADP+ oxidoreductase (rxn00509_c0), EC 1.2.1.79
   H2O + NADP + 4-Oxobutanoate → 2 H+ + NADPH + Succinate  (cytosol)

327. NAD transport, nuclear through pores (rxn13361_c0)
   NAD [extracellular space] ⇌ NAD [cytosol]

328. ATP phosphohydrolase (polar-amino-acid-importing) (rxn05152_c0), EC 3.6.3.21
   H2O [cytosol] + ATP [cytosol] + L-Aspartate [extracellular space] → H+ [cytosol] + ADP [cytosol] + Phosphate [cytosol] + L-Aspartate [cytosol]

329. L-aspartate 1-carboxy-lyase (beta-alanine-forming) (rxn00346_c0), EC 4.1.1.11
   H+ + L-Aspartate → CO2 + beta-Alanine  (cytosol)

330. IMP:L-aspartate ligase (GDP-forming) (rxn00838_c0), EC 6.3.4.4
   GTP + IMP + L-Aspartate → 2 H+ + Phosphate + GDP + Adenylosuccinate  (cytosol)

331. Arginine permease (rxn05628_c0)
   H+ [extracellular space] + Ornithine [extracellular space] ⇌ H+ [cytosol] + Ornithine [cytosol]

332. Na+/malate symporter (rxn05207_c0)
   2 Na+ [extracellular space] + L-Malate [extracellular space] ⇌ L-Malate [cytosol] + 2 Na+ [cytosol]

333. maltotetraose transport via ABC system (periplasm) (rxn08877_c0), EC 3.6.3.18, 7.5.2.1
   H2O [cytosol] + ATP [cytosol] + Maltotetraose [extracellular space] → H+ [cytosol] + ADP [cytosol] + Phosphate [cytosol] + Maltotetraose [cytosol]

334. ATP phosphohydrolase (disaccharide-importing) (rxn10833_c0), EC 3.6.3.18
   H2O [cytosol] + ATP [cytosol] + Maltoheptaose [extracellular space] → H+ [cytosol] + ADP [cytosol] + Phosphate [cytosol] + Maltoheptaose [cytosol]

335. Adenosine 5'-monophosphate phosphohydrolase (rxn00132_c0), EC 3.1.3.5
   H2O + AMP → Phosphate + Adenosine  (cytosol)

336. D-Amino acid dehydrogenase (rxn08291_c0), EC 1.4.99.6
   H2O + H+ + FAD + D-Alanine → NH3 + Pyruvate + FADH2  (cytosol)

337. Xanthosine 5'-phosphate phosphohydrolase (rxn01961_c0), EC 3.1.3.5
   H2O + XMP → Phosphate + Xanthosine  (cytosol)

338. 2'-Deoxyguanosine 5'-monophosphate phosphohydrolase (rxn01445_c0), EC 3.1.3.5
   H2O + dGMP → Phosphate + Deoxyguanosine  (cytosol)

339. CoA transporter (rxn10832_c0)
   CoA [extracellular space] ⇌ CoA [cytosol]

340. Xanthine ion-coupled transport (rxn05202_c0), EC 2.A.40.-.-
   H+ [extracellular space] + XAN [extracellular space] ⇌ H+ [cytosol] + XAN [cytosol]

341. Galactosylglycerol galactohydrolase (rxn00819_c0), EC 3.2.1.22
   H2O + Galactosylglycerol → Glycerol + Galactose  (cytosol)

342. 3-O-alpha-D-Galactosyl-1D-myo-inositol galactohydrolase (rxn00890_c0), EC 3.2.1.22
   H2O + Galactinol → Galactose + L-Inositol  (cytosol)

343. Epimelibiose galactohydrolase (rxn00977_c0), EC 3.2.1.22
   H2O + Epimelibiose → Galactose + D-Mannose  (cytosol)

344. cellotriose glucohydrolase (rxn01051_c0), EC 3.2.1.74
   H2O + Cellotriose → CELB + D-Glucose  (cytosol)

345. cellobiose:phosphate alpha-D-glucosyltransferase (rxn00698_c0), EC 2.4.1.20
   CELB + Phosphate → D-Glucose + Glucose-1-phosphate  (cytosol)

346. ATP:alpha-D-glucose-1-phosphate adenylyltransferase (rxn00695_c0), EC 2.7.7.27
   ATP + Glucose-1-phosphate ⇌ PPi + ADPglucose  (cytosol)

347. ADP-glucose: D-glucose 1-alpha-D-glucosyltransferase (rxn15876_c0), EC 2.4.1.245
   beta-D-Glucose + ADPglucose ⇌ ADP + TRHL  (cytosol)

348. cellobiose:phosphate alpha-D-glucosyltransferase (rxn15566_c0), EC 2.4.1.20
   CELB + Phosphate → beta-D-Glucose + Glucose-1-phosphate  (cytosol)

349. cellobiose:phosphate alpha-D-glucosyltransferase (rxn15567_c0), EC 2.4.1.20
   CELB + Phosphate → Glucose-1-phosphate + ALPHA-D-GLUCOSE  (cytosol)

350. Melibiitol galactohydrolase (rxn02093_c0), EC 3.2.1.22
   H2O + Melibiitol → Sorbitol + Galactose  (cytosol)

351. a-galactosidase (stachyose) (rxn02596_c0), EC 3.2.1.22
   H2O + Stachyose → Galactose + Melitose  (cytosol)

352. Raffinose galactohydrolase (rxn15140_c0), EC 3.2.1.22
   H2O + Melitose → Sucrose + beta D-Galactose  (cytosol)

353. Raffinose galactohydrolase (rxn15141_c0), EC 3.2.1.-, 3.2.1.22
   H2O + Melitose → Sucrose + alpha-D-Galactose  (cytosol)

354. alpha-galactosidase, putative / melibiase, putative / alpha-D-galactoside galactohydrolase, putative (rxn02822_c0), EC 3.2.1.22
   H2O + Digalactosylceramide ⇌ Galactose + Cerebroside  (cytosol)

355. alpha-galactosidase, putative / melibiase, putative / alpha-D-galactoside galactohydrolase, putative (rxn06701_c0), EC 3.2.1.22
   H2O + DGDG ⇌ Galactose + MGDG  (cytosol)

356. 2-hydroxymuconic semi-aldehyde (m-xylene) (rxn03486_c0), EC 3.7.1.-
   H2O + 2-Hydroxy-6-oxo-hept-2,4-dienoate → H+ + Acetate + Oxopent-4-enoate  (cytosol)

357. rxn03838 (rxn03838_c0), EC 3.2.1.22
   H2O + Manninotriose → Galactose + Melibiose  (cytosol)

358. melibiose galactohydrolase (rxn00817_c0), EC 3.2.1.22
   H2O + Melibiose → D-Glucose + Galactose  (cytosol)

359. alpha-D-galactosidase (rxn15138_c0), EC 3.2.1.22
   H2O + Melibiose → beta-D-Glucose + alpha-D-Galactose  (cytosol)

360. melibiose galactohydrolase (rxn15139_c0), EC 3.2.1.22
   H2O + Melibiose → ALPHA-D-GLUCOSE + alpha-D-Galactose  (cytosol)

361. Digalactosylceramide galactohydrolase (rxn11587_c0), EC 3.2.1.22
   H2O + Digalactosylceramide → Galactose + Cerebroside  (cytosol)

362. Digalactosyl-diacylglycerol galactohydrolase (rxn11609_c0), EC 3.2.1.22
   H2O + DGDG → Galactose + MGDG  (cytosol)

363. cellobiose:phosphate alpha-D-glucosyltransferase (rxn15097_c0), EC 2.4.1.20
   Phosphate + alpha-Cellobiose → Glucose-1-phosphate + ALPHA-D-GLUCOSE  (cytosol)

364. cellobiose:phosphate alpha-D-glucosyltransferase (rxn15098_c0), EC 2.4.1.20
   Phosphate + beta-Cellobiose → beta-D-Glucose + Glucose-1-phosphate  (cytosol)

365. Galactosylglycerol galactohydrolase (rxn15142_c0), EC 3.2.1.22
   H2O + Galactosylglycerol → Glycerol + beta D-Galactose  (cytosol)

366. Galactosylglycerol galactohydrolase (rxn15143_c0), EC 3.2.1.22
   H2O + Galactosylglycerol → Glycerol + alpha-D-Galactose  (cytosol)

367. 1-alpha-D-Galactosyl-myo-inositol galactohydrolase (rxn15152_c0), EC 3.2.1.22
   H2O + Galactinol → L-Inositol + beta D-Galactose  (cytosol)

368. 1-alpha-D-Galactosyl-myo-inositol galactohydrolase (rxn15153_c0), EC 3.2.1.22
   H2O + Galactinol → L-Inositol + alpha-D-Galactose  (cytosol)

369. Epimelibiose galactohydrolase (rxn15179_c0), EC 3.2.1.22
   H2O + Epimelibiose → alpha-D-Galactose + ALPHA-D-MANNOSE  (cytosol)

370. Melibiitol galactohydrolase (rxn15379_c0), EC 3.2.1.22
   H2O + Melibiitol → Sorbitol + beta D-Galactose  (cytosol)

371. R03634 (rxn15417_c0), EC 3.2.1.22
   H2O + Stachyose → Melitose + beta D-Galactose  (cytosol)

372. R03634 (rxn15418_c0), EC 3.2.1.22
   H2O + Stachyose → Melitose + alpha-D-Galactose  (cytosol)

373. 1,4-beta-D-Glucan glucohydrolase (rxn15520_c0), EC 3.2.1.74
   H2O + Celloheptaose → beta-D-Glucose + Cellohexaose  (cytosol)

374. 1,4-beta-D-Glucan glucohydrolase (rxn03488_c0), EC 3.2.1.74
   H2O + Cellohexaose → D-Glucose + Cellopentaose  (cytosol)

375. 1,4-beta-D-Glucan glucohydrolase (rxn02696_c0), EC 3.2.1.74
   H2O + Cellopentaose → D-Glucose + Cellotetraose  (cytosol)

376. 1,4-beta-D-Glucan glucohydrolase (rxn15521_c0), EC 3.2.1.74
   H2O + Celloheptaose → ALPHA-D-GLUCOSE + Cellohexaose  (cytosol)

377. Pullulanase (exo, acting on n27-Starch with 3 alpha1-4 bonds) (rxn90043_c0)
   3 H2O + starch (n=27, 3xalpha1-6, 23xalpha1-4)-e0 → Maltotridecaose-e0 + Maltooctaose-e0 + 2 Amylotriose  (extracellular space)

378. ATP phosphohydrolase (disaccharide-importing) (rxn05608_c0), EC 3.6.3.18, 7.5.2.2
   H2O [cytosol] + ATP [cytosol] + Amylotriose [extracellular space] → H+ [cytosol] + ADP [cytosol] + Phosphate [cytosol] + Amylotriose [cytosol]

379. Pullulanase (exo, acting on n19-Starch with 3 alpha1-4 bonds) (rxn90044_c0)
   3 H2O + starch (n=19, 3xalpha1-6, 15xalpha1-4)-e0 → 2 D-Glucose + Maltohexaose-e0 + Maltoundecaose-e0  (extracellular space)

380. D-Glucose-ABC transport (rxn05147_c0), EC 7.5.2.-
   H2O [cytosol] + ATP [cytosol] + D-Glucose [extracellular space] → D-Glucose [cytosol] + H+ [cytosol] + ADP [cytosol] + Phosphate [cytosol]
   Genes: k141_76166_678_1505

381. debranching enzyme, glycogen α-1,6-glucanohydrolase (rxn90123_c0)
   H2O + Glycogen → Maltose + Amylotriose  (extracellular space)

382. maltose transport in via proton symport (rxn09673_c0)
   Maltose [extracellular space] + H+ [extracellular space] ⇌ Maltose [cytosol] + H+ [cytosol]
   Genes: k141_76166_678_1505

383. Cobalt-ABC transport (rxn05166_c0)
   H2O [cytosol] + ATP [cytosol] + Co2+ [extracellular space] → H+ [cytosol] + ADP [cytosol] + Phosphate [cytosol] + Co2+ [cytosol]
   Genes: k141_43605_2014_527

384. Cobalt (Co+2) ABC transporter (periplasm) (rxn08239_c0)
   H2O [cytosol] + ATP [cytosol] + Co2+ [cytosol] → H+ [cytosol] + ADP [cytosol] + Phosphate [cytosol] + Co2+ [extracellular space]
   Genes: k141_43605_2014_527

385. cobalt (Co+2) transport out via proton antiport (periplasm) (rxn08240_c0)
   Co2+ [cytosol] + 2 H+ [extracellular space] ⇌ 2 H+ [cytosol] + Co2+ [extracellular space]

386. nickel transport via ABC system (rxn05174_c0), EC 3.6.3.24, 7.2.2.i
   H2O [cytosol] + ATP [cytosol] + Ni2+ [extracellular space] → H+ [cytosol] + ADP [cytosol] + Phosphate [cytosol] + Ni2+ [cytosol]
   Genes: k141_43605_2014_527 or k141_52649_860_3

387. Nickle (Ni+2) ABC transporter (periplasm) (rxn08989_c0)
   H2O [cytosol] + ATP [cytosol] + Ni2+ [cytosol] → H+ [cytosol] + ADP [cytosol] + Phosphate [cytosol] + Ni2+ [extracellular space]
   Genes: k141_43605_2014_527 or k141_52649_860_3

388. nickle (Ni+2) transport out via proton antiport (periplasm) (rxn08990_c0)
   Ni2+ [cytosol] + 2 H+ [extracellular space] ⇌ 2 H+ [cytosol] + Ni2+ [extracellular space]
   Genes: k141_202305_1755_3026

389. Na+ Glutamine symporter (rxn05216_c0)
   Na+ [extracellular space] + L-Glutamine [extracellular space] ⇌ L-Glutamine [cytosol] + Na+ [cytosol]
   Genes: k141_170948_1177_107

390. L-glutamine reversible transport via proton symport (rxn09678_c0)
   H+ [extracellular space] + L-Glutamine [extracellular space] ⇌ H+ [cytosol] + L-Glutamine [cytosol]
   Genes: k141_170948_1177_107

391. L-glutamine transport in via proton antiport (vacuolar) (rxn13301_c0)
   L-Glutamine [cytosol] + H+ [extracellular space] → H+ [cytosol] + L-Glutamine [extracellular space]
   Genes: k141_170948_1177_107

392. rxn11101 (rxn11101_c0), EC 3.6.3.21, 7.4.2.1
   H2O [cytosol] + ATP [cytosol] + L-Glutamine [extracellular space] → H+ [cytosol] + ADP [cytosol] + Phosphate [cytosol] + L-Glutamine [cytosol]
   Genes: k141_170948_1177_107

393. Pyridoxal 5-phosphate synthase (rxn05144_c0), EC 4.3.3.6
   L-Glutamine + Glyceraldehyde3-phosphate + D-Ribulose5-phosphate → 3 H2O + H+ + Phosphate + L-Glutamate + Pyridoxal phosphate  (cytosol)

394. L-asparagine transport in via proton symport (rxn05508_c0)
   H+ [extracellular space] + L-Asparagine [extracellular space] ⇌ H+ [cytosol] + L-Asparagine [cytosol]
   Genes: k141_170948_1177_107

395. L-asparagine transport in via proton antiport (vacuolar) (rxn13229_c0)
   H+ [extracellular space] + L-Asparagine [cytosol] → H+ [cytosol] + L-Asparagine [extracellular space]
   Genes: k141_170948_1177_107

396. ATP:D-ribose-5-phosphate diphosphotransferase (rxn00770_c0), EC 2.7.6.1
   ATP + ribose-5-phosphate → H+ + AMP + PRPP  (cytosol)

397. Nicotinate D-ribonucleotide:diphosphate phosphoribosyltransferase (rxn01265_c0), EC 6.3.4.21, 2.4.2.11
   PRPP + Niacin → PPi + Nicotinate ribonucleotide  (cytosol)

398. IMP:diphosphate phospho-D-ribosyltransferase (rxn00836_c0), EC 2.4.2.8
   PRPP + HYXN → H+ + PPi + IMP  (cytosol)

399. D-Xylulose 5-phosphate D-glyceraldehyde-3-phosphate-lyase (adding phosphate; acetyl-phosphate-forming) (rxn01187_c0), EC 4.1.2.22, 4.1.2.9
   Phosphate + D-Xylulose5-phosphate → H2O + Acetylphosphate + Glyceraldehyde3-phosphate  (cytosol)

400. Sedoheptulose-7-phosphate:D-glyceraldehyde-3-phosphate glycolaldehyde transferase (rxn01200_c0), EC 2.2.1.1
   Glyceraldehyde3-phosphate + Sedoheptulose7-phosphate ⇌ D-Xylulose5-phosphate + ribose-5-phosphate  (cytosol)

401. ribose 5-phosphate phosphatase (rxn09222_c0)
   H2O + ribose-5-phosphate ⇌ Phosphate + D-Ribose  (cytosol)

402. Sedoheptulose-7-phosphate:D-glyceraldehyde-3-phosphate glycolaldehyde transferase (rxn15228_c0), EC 2.2.1.1
   Glyceraldehyde3-phosphate + Sedoheptulose7-phosphate ⇌ D-Xylulose5-phosphate + alpha-D-Ribose 5-phosphate  (cytosol)

403. Ribose-5-phosphate:ammonia ligase (ADP-forming) (rxn15112_c0), EC 6.3.4.7
   ATP + NH3 + alpha-D-Ribose 5-phosphate → H+ + ADP + Phosphate + 5-Phosphoribosylamine  (cytosol)

404. D-ribose-5-phosphate aldose-ketose-isomerase (rxn15114_c0), EC 5.3.1.6
   alpha-D-Ribose 5-phosphate ⇌ D-Ribulose5-phosphate  (cytosol)